One subsystem of Generated by homology with MetaCyc database (JunGeng/Microbiota-D3), a genome-scale metabolic model of Limosilactobacillus fermentum IFO 3956: 4 reactions and 6 genes.

reaction | equation | compartment | EC | gene rule | PMID
enolase;phosphoglycerate enolase;phosphopyruvate hydratase | 2-phospho-D-glycerate ⇌ phosphoenolpyruvate + H2O | system | 4.2.1.11 | eno [WP_012390876.1] | -
pyruvate kinase | ADP + phosphoenolpyruvate + H+ → ATP + pyruvate | system | 2.7.1.40 | WP_012391189.1 | -
triose phosphate isomerase;D-glyceraldehyde-3-phosphate aldose-ketose-isomerase;triosephosphate isomerase;triose-phosphate isomerase | D-glyceraldehyde 3-phosphate ⇌ glycerone phosphate | system | 5.3.1.1 | tpiA [WP_003682638.1] or WP_003685830.1 | -
phosphohexose isomerase;phosphoglucose isomerase;glucose-6-phosphate isomerase;Glucose-6-phosphate isomerase;glucose 6-phosphate isomerase | D-glucose-6-phosphate ⇌ beta-D-fructofuranose 6-phosphate | system | 5.3.1.9 | WP_012391714.1 or WP_041807694.1 | -

Subsystem: glycolysis V (Pyrococcus)